One subsystem of AGORA2 Cutibacterium acnes HL072PA2, a genome-scale metabolic model of Cutibacterium acnes HL072PA2, version 2.01: 18 reactions and 16 genes.

- Glyceraldehyde 3-phosphate + H+ + Pyruvate -> CO2 + 1-deoxy-D-xylulose 5-phosphate in the cytosol. 1-deoxy-D-xylulose 5-phosphate synthase (EC 4.1.3.37), encoded by 765075.3.2024.peg. MetaNetX MNXR55306.
- 1-deoxy-D-xylulose 5-phosphate + H+ + NADPH <-> 2-C-methyl-D-erythritol 4-phosphate + NADP+ in the cytosol. 1-deoxy-D-xylulose reductoisomerase, reversible (EC 1.1.1.267), encoded by HMPREF9573_RS03725 or WP_002516931.1. MetaNetX MNXR1818.
- 2-C-methyl-D-erythritol 4-phosphate + CTP + H+ -> 4-(cytidine 5-diphospho)-2-C-methyl-D-erythritol + Diphosphate in the cytosol. 2-C-methyl-D-erythritol 4-phosphate cytidylyltransferase (EC 2.7.7.60), encoded by WP_002517178.1 or HMPREF9573_RS10220. MetaNetX MNXR69431.
- 4-(cytidine 5-diphospho)-2-C-methyl-D-erythritol + ATP -> 2-phospho-4-(cytidine 5-diphospho)-2-C-methyl-D-erythritol + ADP + H+ in the cytosol. 4-(cytidine 5-diphospho)-2-C-methyl-D-erythritol kinase (EC 2.7.1.148), encoded by HMPREF9573_RS11050. MetaNetX MNXR1102.
- 2-phospho-4-(cytidine 5-diphospho)-2-C-methyl-D-erythritol -> 2-C-methyl-D-erythritol 2,4-cyclodiphosphate + CMP in the cytosol. 2-C-methyl-D-erythritol 2,4-cyclodiphosphate synthase (EC 4.6.1.12), encoded by HMPREF9573_RS10225 or WP_002518734.1. MetaNetX MNXR3474.
- 2-C-methyl-D-erythritol 2,4-cyclodiphosphate + NADH -> 1-hydroxy-2-methyl-2-(E)-butenyl 4-diphosphate + H2O + NAD+ in the cytosol. 2C-methyl-D-erythritol 2,4 cyclodiphosphate dehydratase (EC 1.17.7.1), encoded by HMPREF9573_RS03705. MetaNetX MNXR55700.
- 1-hydroxy-2-methyl-2-(E)-butenyl 4-diphosphate + H+ + NADH -> Dimethylallyl diphosphate + H2O + NAD+ in the cytosol. 1-hydroxy-2-methyl-2-(E)-butenyl 4-diphosphate reductase (dmpp) (EC 1.17.1.2), encoded by HMPREF9573_RS04860 or WP_002515204.1. MetaNetX MNXR68731.
- 1-hydroxy-2-methyl-2-(E)-butenyl 4-diphosphate + H+ + NADPH <-> Dimethylallyl diphosphate + H2O + NADP+ in the cytosol. 4-hydroxy-3-methylbut-2-enyl diphosphate reductase (NADP), reversible (EC 1.17.1.2), encoded by WP_002515204.1 or HMPREF9573_RS04860. MetaNetX MNXR71767.
- Dimethylallyl diphosphate + Leachianone G <-> Diphosphate + Sophoraflavanone G in the cytosol. dimethylallyl-diphosphate:leachianone-G 2-dimethylallyltransferase, encoded by HMPREF9573_RS01835.
- Dimethylallyl diphosphate + Naringenin <-> Flavaprenin + Diphosphate in the cytosol. dimethylallyl-diphosphate:naringenin 8-dimethylallyltransferase, encoded by WP_002515366.1 or HMPREF9573_RS05765.
- 1-hydroxy-2-methyl-2-(E)-butenyl 4-diphosphate + H+ + NADH -> H2O + Isopentenyl diphosphate + NAD+ in the cytosol. 1-hydroxy-2-methyl-2-(E)-butenyl 4-diphosphate reductase (ipdp) (EC 1.17.1.2), encoded by HMPREF9573_RS04860 or WP_002515204.1. MetaNetX MNXR55660.
- 2-trans,6-trans,10-trans-geranylgeranyl diphosphate(3-) + Isopentenyl diphosphate -> all-trans-Pentaprenyl diphosphate + Diphosphate in the cytosol. geranylgeranyltranstransferase (EC 2.5.1.81), encoded by HMPREF9573_RS05630. MetaNetX MNXR71442.
- Isopentenyl diphosphate + all-trans-Pentaprenyl diphosphate -> all-trans-Hexaprenyl diphosphate + Diphosphate in the cytosol. trans-pentaprenyltranstransferase (EC 2.5.1.90), encoded by HMPREF9573_RS05630. MetaNetX MNXR74519.
- all-trans-Hexaprenyl diphosphate + Isopentenyl diphosphate -> all-trans-Heptaprenyl diphosphate + Diphosphate in the cytosol. trans-hexaprenyltranstransferase (EC 2.5.1.30), encoded by HMPREF9573_RS05630. MetaNetX MNXR69238.
- all-trans-Heptaprenyl diphosphate + Isopentenyl diphosphate -> all-trans-Octaprenyl diphosphate + Diphosphate in the cytosol. all-trans-Heptaprenyltransferase (EC 2.5.1.90), encoded by HMPREF9573_RS05630. MetaNetX MNXR74518.
- Isopentenyl diphosphate + all-trans-Octaprenyl diphosphate -> all-trans-Nonaprenyl diphosphate; solanesyl diphosphate + Diphosphate in the cytosol. All-trans-Octaprenyltransferase, encoded by HMPREF9573_RS05630. MetaNetX MNXR75035.
- 1-hydroxy-2-methyl-2-(E)-butenyl 4-diphosphate + H+ + NADPH -> H2O + Isopentenyl diphosphate + NADP+ in the cytosol. isopentenyl-diphosphateNAD(P)+ oxidoreductase (EC 1.17.1.2), encoded by WP_002515204.1 or HMPREF9573_RS04860. MetaNetX MNXR57060.
- H2O + O2 + Prenyl-L-cysteine -> L-cysteine + Hydrogen peroxide + Prenal in the cytosol. S-prenyl-L-cysteine:oxygen oxidoreductase, encoded by WP_002515122.1.

Subsystem: Terpenoid backbone biosynthesis